Phenylalanine metabolism in Fluviicola taffensis DSM 16823
Subsystem of KBase model GCF_000194605.1, a genome-scale metabolic model of Fluviicola taffensis DSM 16823. It holds 3 reactions and 3 genes.
The model file names no subsystems; reactions are grouped by the subsystem or pathway that their identifiers have in BiGG, VMH, KEGG or MetaCyc, so a group may be only a fragment of its pathway.

- O2 + Phenylpyruvate → CO2 + 2-Hydroxyphenylacetate in the cytosol. Phenylpyruvate:oxygen oxidoreductase (hydroxylating,decarboxylating) (EC 1.13.11.27), encoded by FLUTA_RS09885.
- NAD + 4 H+ + (3S)-3-Hydroxyadipyl-CoA ⇌ NADH + 3-Oxoadipyl-CoA in the cytosol. (S)-3-hydroxyacyl-CoA:NAD+ oxidoreductase (EC 1.1.1.157, 1.1.1.35), encoded by FLUTA_RS12480 and FLUTA_RS12270.
- L-Glutamate + Phenylpyruvate → 2-Oxoglutarate + L-Phenylalanine in the cytosol. L-Phenylalanine:2-oxoglutarate aminotransferase (EC 2.6.1.1, 2.6.1.5, 2.6.1.57), no gene assigned.